One subsystem of Gut microbiome atlas model msp_0364, a genome-scale metabolic model of Intestinimonas butyriciproducens (metagenomic species pangenome msp_0364): 11 reactions.
The model file names no subsystems; reactions are grouped by the subsystem or pathway that their identifiers have in BiGG, VMH, KEGG or MetaCyc, so a group may be only a fragment of its pathway.

1. ATP:pyruvate,orthophosphate phosphotransferase, EC 2.7.9.1
   PPi + AMP + Phosphoenolpyruvate → ATP + Phosphate + Pyruvate + H+  (cytosol)

2. Pyruvate:oxygen 2-oxidoreductase (phosphorylating), EC 1.2.3.3
   O2 + Phosphate + Pyruvate + 2 H+ → CO2 + H2O2 + Acetylphosphate  (cytosol)

3. Acetyl-CoA:formate C-acetyltransferase, EC 2.3.1.54
   CoA + Pyruvate → Acetyl-CoA + Formate  (cytosol)

4. Acetyl-CoA:propanoate CoA-transferase, EC 2.8.3.1
   Acetyl-CoA + Propionate ⇌ Acetate + Propionyl-CoA  (cytosol)

5. (S)-Malate:NADP+ oxidoreductase(oxaloacetate-decarboxylating), EC 1.1.1.38, 1.1.1.39, 1.1.1.40, 4.1.1.3
   NAD + L-Malate ⇌ NADH + CO2 + Pyruvate  (cytosol)

6. (S)-Malate:NADP+ oxidoreductase(oxaloacetate-decarboxylating), EC 1.1.1.38, 1.1.1.39, 1.1.1.40, 4.1.1.3
   NADP + L-Malate ⇌ NADPH + CO2 + Pyruvate  (cytosol)

7. (R)-Lactate:NAD+ oxidoreductase, EC 1.1.1.28
   NADH + Pyruvate + H+ → NAD + D-Lactate  (cytosol)

8. Oxaloacetate carboxy-lyase, EC 4.1.1.3
   Oxaloacetate + H+ → CO2 + Pyruvate  (cytosol)

9. S-(2-Hydroxyacyl)glutathione hydrolase, EC 3.1.2.6
   H2O + (R)-S-Lactoylglutathione → GSH + H+ + D-Lactate  (cytosol)

10. NTP:pyruvate O2-phosphotransferase, EC 2.7.1.40
   Phosphoenolpyruvate + NDP → Pyruvate + NTP  (cytosol)

11. (R)-S-Lactoylglutathione methylglyoxal-lyase (isomerizing), EC 4.4.1.5
   (R)-S-Lactoylglutathione → GSH + 2-Oxopropanal  (cytosol)

Subsystem: Pyruvate metabolism